Cardiolipin Biosynthesis CL(18:2(9Z,12Z)/14:0/18:2(9Z,12Z)/22:6(4Z,7Z,10Z,13Z,16Z,19Z)) (SMP0216709)

Organism: Homo sapiens
Category: Metabolite Pathway / Metabolic

Description
Cardiolipin (CL) is an important component of the inner mitochondrial membrane where it constitutes about 20% of the total lipid composition. It is essential for the optimal function of numerous enzymes that are involved in mitochondrial energy metabolism (Wikipedia). Cardiolipin biosynthesis occurs mainly in the mitochondria, but there also exists an alternative synthesis route for CDP-diacylglycerol that takes place in the endoplasmic reticulum. This second route may supplement this pathway. All membrane-localized enzymes are coloured dark green in the image. First, dihydroxyacetone phosphate (or glycerone phosphate) from glycolysis is used by the cytosolic enzyme glycerol-3-phosphate dehydrogenase [NAD(+)] to synthesize sn-glycerol 3-phosphate. Second, the mitochondrial outer membrane enzyme glycerol-3-phosphate acyltransferase esterifies an acyl-group to the sn-1 position of sn-glycerol 3-phosphate to form 1-acyl-sn-glycerol 3-phosphate (lysophosphatidic acid or LPA). Third, the enzyme 1-acyl-sn-glycerol-3-phosphate acyltransferase converts LPA into phosphatidic acid (PA or 1,2-diacyl-sn-glycerol 3-phosphate) by esterifying an acyl-group to the sn-2 position of the glycerol backbone. PA is then transferred to the inner mitochondrial membrane to continue cardiolipin synthesis. Fourth, magnesium-dependent phosphatidate cytidylyltransferase catalyzes the conversion of PA into CDP-diacylglycerol. Fifth, CDP-diacylglycerol--glycerol-3-phosphate 3-phosphatidyltransferase synthesizes phosphatidylglycerophosphate (PGP). Sixth, phosphatidylglycerophosphatase and protein-tyrosine phosphatase dephosphorylates PGP to form phosphatidylglycerol (PG). Last, cardiolipin synthase catalyzes the synthesis of cardiolipin by transferring a phosphatidyl group from a second CDP-diacylglycerol to PG. It requires a divalent metal cation cofactor.

References
PMID 16678169, PMID 21173190, PMID 22409430, PMID 16460752, PMID 24549054, PMID 7772607, PMID 14702039, PMID 17974005